Andres (Talon-Jost/SynCom): genome-scale metabolic model of an organism or community that the file does not name
File Andres-draft.xml in the GitHub repository Talon-Jost/SynCom.
gapseq version: 1.4.0; Sequence DB md5sum: 954ab58 (2024-11-06, Bacteria)

The model has 2811 reactions, 2441 metabolites and 1302 genes. Metabolites by compartment: cytosol 2234, extracellular space 183, periplasm 24.

Subsystems (reactions, genes):
- Reactions with no subsystem: 279, 209
- Exchange and demand reactions: 184, 0
- oleate beta-oxidation: 113, 22
- palmitate biosynthesis II (type II fatty acid synthase): 95, 22
- stearate biosynthesis II (bacteria and plants): 95, 22
- PWY-8279: 86, 21
- fatty acid salvage: 81, 9
- stearate biosynthesis IV: 81, 21
- phytol degradation: 80, 49
- serotonin degradation: 79, 42
- anteiso-branched-chain fatty acid biosynthesis: 71, 20
- odd iso-branched-chain fatty acid biosynthesis: 71, 20
- even iso-branched-chain fatty acid biosynthesis: 71, 20
- 2-methyl-branched fatty acid beta-oxidation: 70, 16
- sphingosine and sphingosine-1-phosphate metabolism: 68, 49
- fatty acid beta-oxidation I: 67, 6
- valproate beta-oxidation: 66, 15
- fatty acid beta-oxidation II (peroxisome): 65, 6
- fatty acid beta-oxidation VI (peroxisome): 65, 6
- platensimycin biosynthesis: 62, 7
- palmitoleate biosynthesis I (from (5Z)-dodec-5-enoate): 62, 18
- ceramide and sphingolipid recycling and degradation (yeast): 61, 37
- fatty acid elongation -- saturated: 61, 15
- (5Z)-dodecenoate biosynthesis II: 61, 16
- ceramide degradation by alpha-oxidation: 60, 37
- benzoyl-CoA biosynthesis: 60, 5
- mycolate biosynthesis: 60, 39
- octane oxidation: 59, 40
- (8E,10E)-dodeca-8,10-dienol biosynthesis: 59, 8
- noradrenaline and adrenaline degradation: 58, 41
- streptorubin B biosynthesis: 58, 34
- fatty acid alpha-oxidation II: 57, 36
- 8-amino-7-oxononanoate biosynthesis I: 57, 16
- anandamide biosynthesis I: 57, 2
- anandamide biosynthesis II: 57, 2
- palmitoyl ethanolamide biosynthesis: 57, 2
- (5Z)-dodecenoate biosynthesis I: 56, 15
- gondoate biosynthesis (anaerobic): 56, 15
- oleate biosynthesis IV (anaerobic): 56, 15
- heterolactic fermentation: 54, 28
- diacylglycerol and triacylglycerol biosynthesis: 54, 3
- suberin monomers biosynthesis: 53, 11
- stigma estolide biosynthesis: 53, 2
- tetradecanoate biosynthesis (mitochondria): 53, 17
- cis-vaccenate biosynthesis: 52, 18
- CDP-diacylglycerol biosynthesis II: 51, 4
- CDP-diacylglycerol biosynthesis I: 51, 4
- pyrimidine deoxyribonucleotides de novo biosynthesis I: 50, 20
- type I lipoteichoic acid biosynthesis (S. aureus): 49, 3
- plasmalogen biosynthesis I (aerobic): 49, 5
- pyrimidine deoxyribonucleotides de novo biosynthesis III: 48, 19
- cutin biosynthesis: 47, 5
- stearate biosynthesis I (animals and fungi): 47, 5
- sporopollenin precursors biosynthesis: 47, 5
- octanoyl-[acyl-carrier protein] biosynthesis (mitochondria, yeast): 47, 14
- L-tryptophan degradation V (side chain pathway): 46, 37
- docosahexaenoate biosynthesis III (6-desaturase, mammals): 46, 5
- (4Z,7Z,10Z,13Z,16Z)-docosapentaenoate biosynthesis (6-desaturase): 46, 5
- methyl ketone biosynthesis (engineered): 46, 5
- aromatic biogenic amine degradation (bacteria): 44, 35
- adipate biosynthesis: 44, 7
- adipate degradation: 44, 7
- cholesterol degradation to androstenedione II (cholesterol dehydrogenase): 44, 6
- glycolysis I (from glucose 6-phosphate): 43, 13
- ethanol degradation II: 43, 45
- glycolysis III (from glucose): 42, 12
- L-tryptophan degradation X (mammalian, via tryptamine): 42, 33
- dopamine degradation: 42, 33
- phenylacetate degradation I (aerobic): 42, 5
- benzoyl-CoA degradation I (aerobic): 42, 5
- stearate biosynthesis III (fungi): 42, 35
- putrescine degradation III: 41, 32
- cholesterol degradation to androstenedione I (cholesterol oxidase): 41, 5
- 8-amino-7-oxononanoate biosynthesis IV: 40, 12
- palmitate biosynthesis I (type I fatty acid synthase): 40, 38
- glycolysis II (from fructose 6-phosphate): 39, 12
- BIFIDOSHUNT2: 39, 16
- 4-hydroxybenzoate biosynthesis III (plants): 39, 5
- oleate biosynthesis I (plants): 39, 8
- 6-gingerol analog biosynthesis (engineered): 39, 7
- Bifidobacterium shunt: 38, 16
- androstenedione degradation: 38, 4
- androstenedione degradation II (anaerobic): 38, 4
- phosphatidate biosynthesis (yeast): 38, 4
- pyruvate fermentation to hexanol (engineered): 37, 13
- pyruvate fermentation to isobutanol (engineered): 36, 18
- pyrimidine deoxyribonucleotides de novo biosynthesis IV: 36, 17
- long chain fatty acid ester synthesis (engineered): 35, 12
- pyrimidine deoxyribonucleotides biosynthesis from CTP: 35, 17
- 3-hydroxypropanoate/4-hydroxybutanate cycle: 35, 35
- glycolysis IV (plant cytosol): 35, 12
- fatty acid biosynthesis initiation (type I): 35, 41
- phenylethanol biosynthesis: 35, 10
- salidroside biosynthesis: 35, 10
- capsaicin biosynthesis: 35, 6
- Spodoptera littoralis pheromone biosynthesis: 35, 4
- L-glutamate degradation V (via hydroxyglutarate): 34, 23
- formaldehyde assimilation II (assimilatory RuMP Cycle): 34, 5
- CDP-diacylglycerol biosynthesis III: 34, 3
- oleate biosynthesis III (cyanobacteria): 34, 2
- pyrimidine deoxyribonucleotides de novo biosynthesis II: 33, 8
- mitochondrial NADPH production (yeast): 33, 51
- long-chain fatty acid activation: 33, 5
- wax esters biosynthesis II: 33, 5
- gamma-linolenate biosynthesis II (animals): 33, 5
- linoleate biosynthesis II (animals): 33, 5
- phosphatidylcholine acyl editing: 33, 5
- alkane biosynthesis II: 33, 5
- icosapentaenoate biosynthesis II (6-desaturase, mammals): 33, 5
- icosapentaenoate biosynthesis III (8-desaturase, mammals): 33, 5
- cardiolipin biosynthesis III: 33, 1
- cardiolipin biosynthesis II: 33, 1
- cardiolipin biosynthesis I: 33, 1
- phosphatidylethanolamine biosynthesis I: 32, 2
- UTP and CTP dephosphorylation I: 31, 12
- dZTP biosynthesis: 31, 6
- pyruvate fermentation to butanol I: 31, 24
- 1,3-propanediol biosynthesis (engineered): 31, 5
- glutathione-mediated detoxification I: 31, 8
- glutathione-mediated detoxification II: 31, 8
- L-phenylalanine degradation IV (mammalian, via side chain): 31, 26
- L-isoleucine degradation I: 31, 7
- ethanol degradation IV: 30, 41
- tunicamycin biosynthesis: 30, 4
- adenosine nucleotides degradation I: 30, 4
- (R)- and (S)-3-hydroxybutanoate biosynthesis (engineered): 30, 12
- pyruvate fermentation to butanol II (engineered): 29, 15
- histamine degradation: 29, 33
- TCA cycle I (prokaryotic): 29, 15
- detoxification of reactive carbonyls in chloroplasts: 29, 4
- 10-cis-heptadecenoyl-CoA degradation (yeast): 29, 4
- 10-trans-heptadecenoyl-CoA degradation (reductase-dependent, yeast): 29, 4
- 9-cis, 11-trans-octadecadienoyl-CoA degradation (isomerase-dependent, yeast): 29, 4
- 4-oxopentanoate degradation: 29, 10
- unsaturated, even numbered fatty acid beta-oxidation: 29, 4
- inosine 5'-phosphate degradation: 28, 3
- guanosine nucleotides degradation II: 28, 3
- adenosine nucleotides degradation II: 28, 2
- methylaspartate cycle: 28, 18
- TCA cycle VII (acetate-producers): 28, 14
- indole glucosinolate activation (intact plant cell): 28, 4
- propanoate fermentation to 2-methylbutanoate: 28, 6
- pentachlorophenol degradation: 28, 22
- butanol and isobutanol biosynthesis (engineered): 27, 19
- guanosine nucleotides degradation I: 27, 2
- guanosine nucleotides degradation III: 27, 3
- TCA cycle IV (2-oxoglutarate decarboxylase): 27, 32
- partial TCA cycle (obligate autotrophs): 27, 14
- TCA cycle VI (Helicobacter): 27, 13
- formaldehyde assimilation III (dihydroxyacetone cycle): 27, 12
- L-arabinose degradation II: 27, 5
- ethanol degradation III: 26, 36
- 2-methylpropene degradation: 26, 11
- TCA cycle V (2-oxoglutarate synthase): 26, 13
- jasmonic acid biosynthesis: 26, 6
- methylglyoxal degradation III: 26, 4
- D-galactose degradation IV: 26, 4
- D-arabinose degradation V: 26, 4
- Rubisco shunt: 25, 8
- pyruvate fermentation to butanoate: 25, 20
- glutaryl-CoA degradation: 25, 15
- reductive TCA cycle I: 25, 12
- 3-methylbutanol biosynthesis (engineered): 25, 14
- 2-arachidonoylglycerol biosynthesis: 25, 3
- PWY-8427: 25, 10
- petroselinate biosynthesis: 25, 15
- glycogen degradation I: 24, 6
- aerobic respiration I (cytochrome c): 24, 27
- pyridine nucleotide cycling (plants): 24, 10
- hypotaurine degradation: 24, 35
- 4-hydroxy-2-nonenal detoxification: 24, 3
- L-phenylalanine degradation III: 24, 14
- fatty acid beta-oxidation (peroxisome, yeast): 24, 2
- 4-chlorocatechol degradation: 24, 21
- 3-chlorocatechol degradation I (ortho): 24, 21
- 4,5-dichlorocatechol degradation: 24, 21
- 3-chlorocatechol degradation II (ortho): 24, 21
- L-isoleucine biosynthesis I (from threonine): 23, 13
- gluconeogenesis I: 23, 14
- PWY-8404: 23, 11
- fatty acid alpha-oxidation I (plants): 23, 31
- alkane oxidation: 23, 31
- limonene degradation IV (anaerobic): 23, 31
- TCA cycle III (animals): 23, 12
- Calvin-Benson-Bassham cycle: 23, 8
- nicotine degradation IV: 23, 2
- camalexin biosynthesis: 23, 1
- gliotoxin biosynthesis: 23, 1
- Entner-Doudoroff pathway III (semi-phosphorylative): 22, 8
- ethanolamine utilization: 22, 14
- L-tyrosine degradation III: 22, 13
- catechol degradation to beta-ketoadipate: 22, 3
- sitosterol degradation to androstenedione: 22, 2
- bacterial bioluminescence: 22, 4
- L-isoleucine biosynthesis III: 21, 10
- L-valine biosynthesis: 21, 10
- glycolysis V (Pyrococcus): 21, 8
- 2-oxoisovalerate decarboxylation to isobutanoyl-CoA: 21, 17
- acetylene degradation: 21, 13
- methyl tert-butyl ether degradation: 21, 10
- glycogen degradation II: 21, 4
- FOLATE-SYN-GS1: 21, 9
- L-valine degradation II: 21, 10
- L-leucine degradation III: 21, 10
- L-isoleucine degradation II: 21, 10
- L-valine degradation I: 21, 30
- thyroid hormone metabolism II (via conjugation and/or degradation): 21, 1
- melatonin degradation I: 21, 1
- NAD(P)/NADPH interconversion: 20, 15
- adenine and adenosine salvage III: 20, 3
- sucrose biosynthesis II: 20, 6
- L-methionine biosynthesis I: 20, 8
- homocysteine and cysteine interconversion: 20, 6
- 4-methylcatechol degradation (ortho cleavage): 20, 5
- saponin biosynthesis II: 20, 0
- heme degradation I: 20, 0
- nicotine degradation V: 20, 0
- tRNA charging: 20, 23
- NAD/NADP-NADH/NADPH cytosolic interconversion (yeast): 19, 33
- guanosine ribonucleotides de novo biosynthesis: 19, 4
- guanine and guanosine salvage II: 19, 3
- L-glutamine biosynthesis III: 19, 7
- ethanol degradation I: 19, 11
- pyruvate fermentation to ethanol I: 19, 11
- pyruvate fermentation to ethanol III: 19, 11
- reductive TCA cycle II: 19, 16
- TCA cycle II (plants and fungi): 19, 12
- gluconeogenesis III: 19, 10
- L-methionine biosynthesis II (plants): 19, 8
- ethylbenzene degradation (anaerobic): 19, 1
- 4-ethylphenol degradation (anaerobic): 19, 1
- 10-trans-heptadecenoyl-CoA degradation (MFE-dependent, yeast): 19, 1
- phenylethylamine degradation I: 19, 20
- TYR-DEG-4HPAC: 19, 19
- cob(II)yrinate a,c-diamide biosynthesis II (late cobalt incorporation): 19, 11
- aerobic respiration III (alternative oxidase pathway): 19, 16
- L-isoleucine biosynthesis IV: 18, 13
- L-methionine degradation III: 18, 15
- pyruvate fermentation to ethanol II: 18, 15
- Fe(II) oxidation: 18, 24
- guanine and guanosine salvage: 18, 3
- anaerobic energy metabolism (invertebrates, cytosol): 18, 11
- indole-3-acetate biosynthesis II: 18, 6
- L-lysine degradation V: 18, 14
- (S)-propane-1,2-diol degradation: 18, 10
- L-tryptophan degradation VI (via tryptamine): 18, 1
- melatonin degradation II: 18, 1
- bile acid biosynthesis, neutral pathway: 18, 4
- peptidoglycan recycling I: 17, 6
- firefly bioluminescence: 17, 21
- NAD salvage pathway III (to nicotinamide riboside): 17, 4
- UTP and CTP de novo biosynthesis: 17, 4
- adenosine deoxyribonucleotides de novo biosynthesis II: 17, 4
- guanosine deoxyribonucleotides de novo biosynthesis II: 17, 4
- guanosine deoxyribonucleotides de novo biosynthesis I: 17, 4
- adenosine deoxyribonucleotides de novo biosynthesis: 17, 4
- Entner-Doudoroff pathway II (non-phosphorylative): 17, 6
- TCA cycle VIII (Chlamydia): 17, 15
- acetaldehyde biosynthesis I: 17, 9
- pentose phosphate pathway (non-oxidative branch) II: 17, 4
- phospholipid remodeling (phosphatidate, yeast): 17, 1
- palmitoleate biosynthesis III (cyanobacteria): 17, 1
- L-isoleucine biosynthesis II: 16, 12
- ppGpp biosynthesis: 16, 5
- purine deoxyribonucleosides salvage: 16, 4
- glucose and glucose-1-phosphate degradation: 16, 3
- L-phenylalanine degradation VI (Stickland reaction): 16, 12
- beta-alanine biosynthesis II: 16, 21
- folate transformations II: 16, 8
- purine ribonucleosides degradation: 16, 2
- mandelate degradation I: 16, 27
- PWY-8440: 16, 11
- alpha-tomatine degradation: 15, 1
- linamarin degradation: 15, 1
- coumarin biosynthesis (via 2-coumarate): 15, 1
- lotaustralin degradation: 15, 1
- cellulose degradation II (fungi): 15, 1
- linustatin bioactivation: 15, 1
- neolinustatin bioactivation: 15, 1
- pyrimidine deoxyribonucleotides dephosphorylation: 15, 3
- C4 photosynthetic carbon assimilation cycle, PEPCK type: 15, 16
- pyrimidine deoxyribonucleotide phosphorylation: 15, 4
- adenine and adenosine salvage I: 15, 3
- ethylmalonyl-CoA pathway: 15, 15
- seleno-amino acid biosynthesis (plants): 15, 11
- L-tyrosine degradation V (Stickland reaction): 15, 12
- PWY-8017-2: 15, 12
- propanoyl-CoA degradation II: 15, 13
- starch biosynthesis: 15, 5
- N10-formyl-tetrahydrofolate biosynthesis: 15, 8
- oleate biosynthesis II (animals and fungi): 15, 1
- 1,4-dichlorobenzene degradation: 15, 21
- 3,5-dichlorocatechol degradation: 15, 21
- EXC-STARCH-N27: 14, 13
- 3-hydroxypropanoate cycle: 14, 24
- C4 photosynthetic carbon assimilation cycle, NAD-ME type: 14, 13
- CMP phosphorylation: 14, 3
- hypoglycin biosynthesis: 14, 5
- PWY-8425: 14, 13
- PEPTIDOGLYCANSYN-PWY2: 14, 13
- L-lysine biosynthesis IV: 14, 4
- L-tryptophan degradation to 2-amino-3-carboxymuconate semialdehyde: 14, 4
- 4-hydroxybenzoate biosynthesis I (eukaryotes): 14, 22
- pentose phosphate pathway (non-oxidative branch): 14, 4
- ubiquinol-8 biosynthesis (eukaryotic): 14, 5
- chlorosalicylate degradation: 14, 21
- ubiquinol-10 biosynthesis (eukaryotic): 14, 4
- starch degradation I: 13, 4
- NAD phosphorylation and dephosphorylation: 13, 7
- 2-oxoglutarate decarboxylation to succinyl-CoA: 13, 15
- (S)-lactate fermentation to propanoate, acetate and hydrogen: 13, 13
- pyridoxal 5'-phosphate biosynthesis I: 13, 13
- sucrose degradation II (sucrose synthase): 13, 3
- glyoxylate cycle: 13, 4
- glutathione degradation (DUG pathway-yeast): 13, 3
- 3-hydroxy-4-methyl-anthranilate biosynthesis II: 13, 3
- tropane alkaloids biosynthesis: 13, 7
- benzoate degradation I (aerobic): 13, 4
- methylerythritol phosphate pathway I: 13, 7
- methylerythritol phosphate pathway II: 13, 7
- xanthine and xanthosine salvage: 13, 3
- adenine and adenosine salvage V: 13, 1
- purine deoxyribonucleosides degradation II: 13, 1
- purine deoxyribonucleosides degradation I: 13, 1
- retinol biosynthesis: 13, 3
- 3,4,6-trichlorocatechol degradation: 13, 20
- ubiquinol-6 biosynthesis from 4-hydroxybenzoate (eukaryotic): 13, 4
- ubiquinol-9 biosynthesis (eukaryotic): 13, 4
- ubiquinol-7 biosynthesis (eukaryotic): 13, 4
- ubiquinol-6 biosynthesis from 4-aminobenzoate (yeast): 13, 4
- glycerol-3-phosphate to fumarate electron transfer: 13, 3
- NADH to cytochrome bd oxidase electron transfer I: 13, 13
- NADH to cytochrome bo oxidase electron transfer I: 13, 13
- aerobic respiration II (cytochrome c) (yeast): 12, 26
- L-citrulline biosynthesis: 12, 17
- L-lysine biosynthesis V: 12, 2
- UDP-N-acetyl-D-glucosamine biosynthesis II: 12, 7
- formaldehyde assimilation I (serine pathway): 12, 14
- leukotriene biosynthesis: 12, 2
- peptido-conjugates in tissue regeneration biosynthesis: 12, 2
- L-tryptophan degradation I (via anthranilate): 12, 3
- sucrose degradation IV (sucrose phosphorylase): 12, 2
- muropeptide degradation: 12, 1
- starch degradation V: 12, 3
- glucose degradation (oxidative): 12, 7
- L-ascorbate biosynthesis VI (engineered pathway): 12, 4
- arsenic detoxification (mammals): 12, 2
- salinosporamide A biosynthesis: 12, 4
- fluoroacetate and fluorothreonine biosynthesis: 12, 18
- indole glucosinolate activation (herbivore attack): 12, 2
- ubiquinol-7 biosynthesis (prokaryotic): 12, 4
- ubiquinol-9 biosynthesis (prokaryotic): 12, 4
- ubiquinol-10 biosynthesis (prokaryotic): 12, 4
- ubiquinol-8 biosynthesis (prokaryotic): 12, 4
- fatty acid biosynthesis initiation I: 12, 33
- pyruvate decarboxylation to acetyl CoA: 11, 18
- purine nucleobases degradation II (anaerobic): 11, 11
- gallate degradation III (anaerobic): 11, 13
- polyhydroxybutanoate biosynthesis: 11, 11
- coenzyme B biosynthesis: 11, 1
- UDP-N-acetyl-D-galactosamine biosynthesis II: 11, 7
- sucrose degradation III (sucrose invertase): 11, 4
- incomplete reductive TCA cycle: 11, 9
- UMP biosynthesis I: 11, 7
- 4-hydroxyphenylacetate degradation: 11, 26
- uracil degradation I (reductive): 11, 7
- thymine degradation: 11, 7
- pentose phosphate pathway (partial): 11, 2
- L-histidine biosynthesis: 11, 11
- L-leucine degradation I: 11, 16
- 2,5-xylenol and 3,5-xylenol degradation: 11, 21
- nucleoside and nucleotide degradation (archaea): 11, 1
- phenylpropanoid biosynthesis: 11, 4
- 4-chloronitrobenzene degradation: 11, 21
- 5-chloro-3-methyl-catechol degradation: 11, 1
- 2,4-dichlorotoluene degradation: 11, 1
- 2,5-dichlorotoluene degradation: 11, 1
- 3,4-dichlorotoluene degradation: 11, 1
- nitrate reduction X (dissimilatory, periplasmic): 11, 1
- flavin biosynthesis I (bacteria and plants): 10, 7
- adenine salvage: 10, 4
- glycine biosynthesis II: 10, 15
- glycine cleavage: 10, 15
- 2-hydroxypenta-2,4-dienoate degradation: 10, 8
- L-glutamate degradation XI (reductive Stickland reaction): 10, 11
- L-arginine biosynthesis II (acetyl cycle): 10, 12
- L-arginine biosynthesis III (via N-acetyl-L-citrulline): 10, 12
- UDP-N-acetylmuramoyl-pentapeptide biosynthesis II (lysine-containing): 10, 11
- UDP-N-acetylmuramoyl-pentapeptide biosynthesis I (meso-diaminopimelate containing): 10, 11
- D-galactose degradation I (Leloir pathway): 10, 2
- L-arginine degradation X (arginine monooxygenase pathway): 10, 4
- pyruvate fermentation to propanoate I: 10, 9
- thiazole component of thiamine diphosphate biosynthesis II: 10, 8
- L-lysine biosynthesis I: 10, 11
- PWY-8187: 10, 5
- acrylate degradation: 10, 12
- sucrose degradation V (sucrose alpha-glucosidase): 10, 5
- tetrahydrofolate biosynthesis: 10, 3
- dTMP de novo biosynthesis (mitochondrial): 10, 5
- glycogen biosynthesis I (from ADP-D-Glucose): 10, 3
- dTDP-L-rhamnose biosynthesis: 10, 5
- glycogen biosynthesis III (from alpha-maltose 1-phosphate): 10, 4
- L-leucine biosynthesis: 10, 6
- m-cresol degradation: 10, 19
- backdoor pathway of androgen biosynthesis: 10, 2
- arachidonate metabolites biosynthesis: 10, 6
- fatty acid beta-oxidation V (unsaturated, odd number, di-isomerase-dependent): 10, 3
- oleate beta-oxidation (isomerase-dependent, yeast): 10, 3
- peptidoglycan recycling II: 9, 2
- flavin biosynthesis III (fungi): 9, 7
- pyridoxal 5'-phosphate salvage I: 9, 7
- pyridoxal 5'-phosphate salvage II (plants): 9, 7
- 4-amino-2-methyl-5-diphosphomethylpyrimidine biosynthesis II: 9, 7
- L-proline biosynthesis I: 9, 4
- L-Ndelta-acetylornithine biosynthesis: 9, 15
- 4-aminobutanoate degradation V: 9, 14
- L-arginine degradation I (arginase pathway): 9, 12
- PWY-8086-GS: 9, 11
- UDP-N-acetyl-D-glucosamine biosynthesis I: 9, 4
- L-lysine degradation X: 9, 38
- photorespiration: 9, 11
- L-arginine degradation VI (arginase 2 pathway): 9, 3
- 3-hydroxy-4-methyl-anthranilate biosynthesis I: 9, 2
- L-tryptophan degradation IV (via indole-3-lactate): 9, 5
- photorespiration II: 9, 14
- photorespiration III: 9, 13
- folate transformations I: 9, 7
- inosine-5'-phosphate biosynthesis I: 9, 6
- phytate degradation I: 9, 6
- L-lysine degradation II (L-pipecolate pathway): 9, 11
- flavonoid biosynthesis: 9, 2
- allopregnanolone biosynthesis: 9, 1
- di-trans,poly-cis-undecaprenyl phosphate biosynthesis: 9, 2
- PWY66-429: 9, 31
- vitamin K-epoxide cycle: 9, 2
- MQL6-NADH-OXIDO: 9, 2
- starch degradation II: 9, 4
- pyruvate fermentation to (R)-acetoin I: 8, 7
- protocatechuate degradation I (meta-cleavage pathway): 8, 25
- chitin degradation II (Vibrio): 8, 1
- chitin degradation III (Serratia): 8, 1
- MUC-GLYCAN DEG: 8, 1
- NAD phosphorylation and transhydrogenation: 8, 3
- glyoxylate assimilation: 8, 18
- NAD de novo biosynthesis I (from aspartate): 8, 7
- L-proline degradation I: 8, 12
- trehalose degradation V: 8, 2
- GDP-glucose biosynthesis: 8, 2
- indole-3-acetate biosynthesis III (bacteria): 8, 1
- indole-3-acetate biosynthesis IV (bacteria): 8, 1
- acrylonitrile degradation I: 8, 1
- L-aspartate degradation II: 8, 6
- L-glutamate degradation II: 8, 9
- sulfolactate degradation III: 8, 7
- coenzyme M biosynthesis II: 8, 7
- 2-methylcitrate cycle I: 8, 9
- L-lysine biosynthesis II: 8, 10
- L-lysine biosynthesis VI: 8, 7
- L-lysine degradation I: 8, 37
- felinine and 3-methyl-3-sulfanylbutan-1-ol biosynthesis: 8, 7
- SO4ASSIM-PWY2: 8, 4
- UMP biosynthesis II: 8, 7
- UDP-N-acetylmuramoyl-pentapeptide biosynthesis III (meso-diaminopimelate containing): 8, 7
- L-proline biosynthesis III: 8, 3
- TRPSYN-PWY2: 8, 9
- rosmarinic acid biosynthesis I: 8, 9
- L-tyrosine degradation I: 8, 8
- GDP-mannose biosynthesis: 8, 4
- formaldehyde oxidation I: 8, 4
- glycerol-3-phosphate shuttle: 8, 1
- glucosylglycerol biosynthesis: 8, 2
- glycerol degradation I: 8, 1
- starch degradation III: 8, 2
- inosine-5'-phosphate biosynthesis III: 8, 5
- 1,3-dimethylbenzene degradation to 3-methylbenzoate: 8, 26
- 1,4-dimethylbenzene degradation to 4-methylbenzoate: 8, 26
- 3-chlorotoluene degradation II: 8, 26
- salicin biosynthesis: 8, 26
- D-phenylglycine degradation: 8, 26
- toluene degradation to benzoate: 8, 26
- caffeine degradation III (bacteria, via demethylation): 8, 2
- theophylline degradation: 8, 2
- indole-3-acetate biosynthesis V (bacteria and fungi): 8, 1
- testosterone and androsterone degradation to androstendione: 8, 5
- leucopelargonidin and leucocyanidin biosynthesis: 8, 1
- pinobanksin biosynthesis: 8, 1
- leucodelphinidin biosynthesis: 8, 1
- flavonoid biosynthesis (in equisetum): 8, 1
- 3,8-divinyl-chlorophyllide a biosynthesis I (aerobic, light-dependent): 8, 4
- 3,8-divinyl-chlorophyllide a biosynthesis III (aerobic, light independent): 8, 4
- cholesterol biosynthesis (diatoms): 8, 2
- adenosylcobinamide-GDP biosynthesis from cobyrinate a,c-diamide: 8, 4
- nitrate reduction IX (dissimilatory): 8, 2
- pyruvate fermentation to (R)-acetoin II: 7, 6
- pyruvate fermentation to (S)-acetoin: 7, 6
- flavin biosynthesis II (archaea): 7, 5
- succinate to chytochrome c oxidase via cytochrome c6: 7, 13
- succinate to cytochrome c oxidase via plastocyanin: 7, 13
- UTP and CTP dephosphorylation II: 7, 11
- NAD salvage pathway I (PNC VI cycle): 7, 8
- methylglyoxal degradation VI: 7, 29
- reductive glycine pathway of autotrophic CO2 fixation: 7, 7
- ethylene biosynthesis II (microbes): 7, 11
- L-aspartate degradation I: 7, 6
- L-aspartate biosynthesis: 7, 6
- (R)-cysteate degradation: 7, 6
- 2-methylcitrate cycle II: 7, 8
- drosopterin and aurodrosopterin biosynthesis: 7, 4
- THRBIOSYN-GS: 7, 5
- PWY1ZNC-1: 7, 4
- UMP biosynthesis III: 7, 6
- L-ascorbate biosynthesis IV (animals, D-glucuronate pathway): 7, 2
- L-tryptophan biosynthesis: 7, 9
- benzoate biosynthesis II (CoA-independent, non-beta-oxidative): 7, 28
- myo-inositol degradation I: 7, 6
- glucosinolate biosynthesis from homomethionine: 7, 5
- glucosinolate biosynthesis from phenylalanine: 7, 5
- glucosinolate biosynthesis from tryptophan: 7, 5
- glucosinolate biosynthesis from tyrosine: 7, 5
- S-(6-hydroxy-4-methylhexan-4-yl)-L-cysteinylglycine degradation: 7, 5
- glucosinolate biosynthesis from dihomomethionine: 7, 5
- glucosinolate biosynthesis from trihomomethionine: 7, 5
- glucosinolate biosynthesis from tetrahomomethionine: 7, 5
- glucosinolate biosynthesis from pentahomomethionine: 7, 5
- glucosinolate biosynthesis from hexahomomethionine: 7, 5
- nitrate reduction I (denitrification): 7, 5
- folate polyglutamylation: 7, 5
- streptomycin biosynthesis: 7, 3
- CDP-6-deoxy-D-gulose biosynthesis: 7, 3
- beta-alanine biosynthesis I: 7, 25
- succinate fermentation to butanoate: 7, 10
- myo-inositol biosynthesis: 7, 1
- D-myo-inositol (1,4,5)-trisphosphate degradation: 7, 1
- phosphopantothenate biosynthesis I: 7, 4
- 4-hydroxymandelate degradation: 7, 19
- L-threonine degradation III (to methylglyoxal): 7, 2
- L-phenylalanine degradation V: 7, 3
- phosphatidylcholine biosynthesis II: 7, 1
- methylsalicylate degradation: 7, 1
- methyl indole-3-acetate interconversion: 7, 1
- 2-amino-3-carboxymuconate semialdehyde degradation to 2-hydroxypentadienoate: 7, 21
- heme b biosynthesis I (aerobic): 7, 2
- phytosterol biosynthesis (plants): 7, 5
- icosapentaenoate metabolites biosynthesis: 7, 3
- adenosylcobinamideGDP salvage from cobinamide II: 7, 2
- LNT-DEGRADATION: 7, 5
- glycerol-3-phosphate to cytochrome bo oxidase electron transfer: 7, 0
- glycerol-3-phosphate to hydrogen peroxide electron transport: 7, 0
- glycerophosphodiester degradation: 7, 0
- (aminomethyl)phosphonate degradation: 6, 3
- glyphosate degradation III: 6, 3
- methylgallate degradation: 6, 4
- trehalose degradation II (cytosolic): 6, 2
- glycolate and glyoxylate degradation I: 6, 8
- tetrapyrrole biosynthesis I (from glutamate): 6, 7
- NAD salvage pathway II (PNC IV cycle): 6, 7
- PWY-8148: 6, 1
- nitric oxide biosynthesis II (mammals): 6, 4
- C4 photosynthetic carbon assimilation cycle, NADP-ME type: 6, 8
- adenine and adenosine salvage II: 6, 3
- chitin degradation to ethanol: 6, 8
- glycine betaine degradation I: 6, 7
- L-isoleucine biosynthesis V: 6, 6
- cis-genanyl-CoA degradation: 6, 11
- L-ornithine biosynthesis I: 6, 8
- UDP-alpha-D-glucose biosynthesis I: 6, 2
- erythro-tetrahydrobiopterin biosynthesis I: 6, 3
- 6-hydroxymethyl-dihydropterin diphosphate biosynthesis I: 6, 2
- threo-tetrahydrobiopterin biosynthesis: 6, 3
- L-lysine biosynthesis III: 6, 5
- crotonyl-CoA/ethylmalonyl-CoA/hydroxybutyryl-CoA cycle (engineered): 6, 2
- L-cysteine biosynthesis I: 6, 6
- L-ascorbate biosynthesis I (L-galactose pathway): 6, 2
- S-methyl-5-thio-alpha-D-ribose 1-phosphate degradation III: 6, 6
- L-phenylalanine degradation II (anaerobic): 6, 24
- L-phenylalanine biosynthesis I: 6, 8
- L-phenylalanine biosynthesis III (cytosolic, plants): 6, 7
- avenanthramide biosynthesis: 6, 6
- 4-aminobutanoate degradation III: 6, 30
- L-lysine degradation XI (mammalian): 6, 9
- UDP-N-acetyl-D-galactosamine biosynthesis III: 6, 2
- 1,5-anhydrofructose degradation: 6, 3
- L-cysteine biosynthesis III (from L-homocysteine): 6, 5
- 1,2-propanediol biosynthesis from lactate (engineered): 6, 3
- 4-deoxy-L-threo-hex-4-enopyranuronate degradation: 6, 3
- 3,6-anhydro-alpha-L-galactopyranose degradation: 6, 3
- biotin-carboxyl carrier protein assembly: 6, 8
- IMPSYN-HIGH-HCO3: 6, 5
- L-leucine degradation IV (Stickland reaction): 6, 2
- ethylene glycol degradation: 6, 24
- chorismate biosynthesis from 3-dehydroquinate: 6, 5
- L-carnitine biosynthesis: 6, 23
- FUCDEGRA-NP: 6, 7
- trypanothione biosynthesis: 6, 1
- estradiol biosynthesis I (via estrone): 6, 4
- toluene degradation II (aerobic) (via 4-methylcatechol): 6, 2
- 4-nitrotoluene degradation II: 6, 20
- 2-aminophenol degradation: 6, 20
- cob(II)yrinate a,c-diamide biosynthesis I (early cobalt insertion): 6, 3
- 24-epi-campesterol, fucosterol, and clionasterol biosynthesis (diatoms): 6, 3
- adenosylcobalamin biosynthesis from adenosylcobinamide-GDP I: 6, 2
- adeninyl adenosylcobamide biosynthesis from adenosylcobinamide-GDP: 6, 2
- 2-methyladeninyl adenosylcobamide biosynthesis from adenosylcobinamide-GDP: 6, 2
- 5-methoxy-6-methylbenzimidazolyl adenosylcobamide biosynthesis from adenosylcobinamide-GDP: 6, 2
- 5-methoxybenzimidazolyl adenosylcobamide biosynthesis from adenosylcobinamide-GDP: 6, 2
- 5-methylbenzimidazolyl adenosylcobamide biosynthesis from adenosylcobinamide-GDP: 6, 2
- 5-hydroxybenzimidazolyl adenosylcobamide biosynthesis from adenosylcobinamide-GDP: 6, 2
- benzimidazolyl adenosylcobamide biosynthesis from adenosylcobinamide-GDP: 6, 2
- lipid IVA biosynthesis: 6, 6
- lipid IVA biosynthesis (Vibrio cholerae serogroup O1 El Tor): 6, 6
- lipid IVA biosynthesis (P. putida): 6, 6
- lipid IVA biosynthesis (P. gingivalis): 6, 6
- lipid IVA biosynthesis (generic): 6, 6
- lipid IVA biosynthesis (H. pylori): 6, 6
- thiazole component of thiamine diphosphate biosynthesis I: 6, 6
- THIAZOLE-SYN-GS1: 6, 6
- phospholipases: 6, 3
- acyl-[acyl-carrier protein] thioesterase pathway: 6, 3
- palmitoleate biosynthesis II (plants and bacteria): 6, 3
- mycobacterial sulfolipid biosynthesis: 6, 3
- succinate to cytochrome bo oxidase electron transfer: 6, 3
- NADH to fumarate electron transfer: 6, 3
- succinate to cytochrome bd oxidase electron transfer: 6, 3
- hydrogen to fumarate electron transfer: 6, 3
- succinate to plastoquinol oxidase: 6, 3
- trehalose degradation VI (periplasmic): 5, 1
- glutathione-peroxide redox reactions: 5, 2
- phosphate acquisition: 5, 4
- adenosine ribonucleotides de novo biosynthesis: 5, 4
- coenzyme A biosynthesis I (prokaryotic): 5, 3
- cyanate degradation: 5, 4
- NAD salvage pathway V (PNC V cycle): 5, 5
- NAD de novo biosynthesis IV (anaerobic): 5, 5
- NAD de novo biosynthesis III: 5, 5
- urea cycle: 5, 4
- L-carnitine degradation III: 5, 30
- L-threonine degradation V: 5, 4
- glycine betaine degradation III: 5, 6
- 2'-deoxy-alpha-D-ribose 1-phosphate degradation: 5, 3
- L-lysine fermentation to acetate and butanoate: 5, 17
- ketogenesis: 5, 9
- L-ornithine biosynthesis II: 5, 3
- ammonia assimilation cycle III: 5, 2
- L-asparagine biosynthesis III (tRNA-dependent): 5, 7
- trehalose degradation I (low osmolarity): 5, 3
- nicotine biosynthesis: 5, 4
- glyphosate degradation II: 5, 2
- L-arginine degradation II (AST pathway): 5, 13
- tetrahydromonapterin biosynthesis: 5, 2
- preQ0 biosynthesis: 5, 2
- 6-hydroxymethyl-dihydropterin diphosphate biosynthesis IV (Plasmodium): 5, 2
- toxoflavin biosynthesis: 5, 3
- L-lysine degradation IV: 5, 30
- D-xylose degradation IV: 5, 6
- L-arabinose degradation IV: 5, 6
- cyanide detoxification I: 5, 1
- L-histidine degradation II: 5, 7
- assimilatory sulfate reduction III: 5, 5
- L-arginine biosynthesis IV (archaebacteria): 5, 5
- ARGSYN-SUCC-PWY: 5, 8
- L-serine biosynthesis I: 5, 3
- S-methyl-5-thio-alpha-D-ribose 1-phosphate degradation II: 5, 6
- L-phenylalanine biosynthesis II: 5, 9
- L-histidine degradation V: 5, 5
- coumarins biosynthesis (engineered): 5, 5
- beta-alanine degradation II: 5, 8
- ethylene glycol biosynthesis (engineered): 5, 3
- D-sorbitol degradation I: 5, 1
- mannitol degradation II: 5, 3
- nitrate reduction VII (denitrification): 5, 3
- putrescine degradation I: 5, 25
- acrylate degradation II: 5, 7
- LWP-GS: 5, 2
- pyrimidine ribonucleosides salvage III: 5, 2
- diethylphosphate degradation: 5, 4
- phosphatidylcholine biosynthesis I: 5, 1
- Entner-Doudoroff shunt: 5, 3
- D-galacturonate degradation I: 5, 3
- D-fructuronate degradation: 5, 3
- 5-aminoimidazole ribonucleotide biosynthesis I: 5, 4
- inosine-5'-phosphate biosynthesis II: 5, 4
- N-methyl-Δ1-pyrrolinium cation biosynthesis: 5, 1
- PHLOROGLUCINOL-DEG-PWY: 5, 1
- trans-3-hydroxy-L-proline degradation: 5, 2
- rosmarinic acid biosynthesis II: 5, 19
- 5'-deoxyadenosine degradation I: 5, 2
- 4-nitrotoluene degradation I: 5, 26
- p-cymene degradation to p-cumate: 5, 26
- (-)-dehydrodiconiferyl alcohol degradation: 5, 26
- ceramide degradation: 5, 1
- sorbitol biosynthesis II: 5, 0
- PWY-8142: 5, 0
- protocatechuate degradation II (ortho-cleavage pathway): 5, 4
- 4-sulfocatechol degradation: 5, 22
- D-galactarate degradation I: 5, 5
- D-glucarate degradation I: 5, 5
- tetrahydropteridine recycling: 5, 2
- chlorogenic acid biosynthesis I: 5, 3
- choline biosynthesis I: 5, 2
- dTDP-D-desosamine biosynthesis: 5, 3
- dTDP-N-acetylviosamine biosynthesis: 5, 3
- siroheme biosynthesis: 5, 1
- 4-hydroxyacetophenone degradation: 5, 26
- pinoresinol degradation: 5, 21
- cholesterol biosynthesis (plants, early side-chain reductase): 5, 2
- ergosterol biosynthesis I: 5, 2
- cholesterol biosynthesis (algae, late side-chain reductase): 5, 2
- fatty acid beta-oxidation III (unsaturated, odd number): 5, 2
- oleate beta-oxidation (thioesterase-dependent, yeast): 5, 2
- oleate beta-oxidation (reductase-dependent, yeast): 5, 2
- lipid IVA biosynthesis (2,3-diamino-2,3-dideoxy-D-glucopyranose-containing): 5, 5
- adenosylcobinamide-GDP salvage from cobinamide I: 5, 1
- cobalamin salvage (eukaryotic): 5, 2
- poly-hydroxy fatty acids biosynthesis: 5, 1
- maresin biosynthesis: 5, 1
- linoleate metabolites biosynthesis: 5, 1
- docosahexaenoate metabolites biosynthesis: 5, 1
- mycobactin biosynthesis: 5, 10
- plasmalogen degradation: 5, 2
- peptidoglycan maturation (meso-diaminopimelate containing): 5, 4
- superoxide radicals degradation: 4, 6
- PWY2: 4, 5
- choline degradation II: 4, 4
- PWY1: 4, 12
- ascorbate recycling (cytosolic): 4, 2
- nitric oxide biosynthesis I (plants): 4, 2
- reductive acetyl coenzyme A pathway I (homoacetogenic bacteria): 4, 2
- NAD biosynthesis from 2-amino-3-carboxymuconate semialdehyde: 4, 4